A KEGG organism pathway
Organism: Rhizobium sp. K102 (Prokaryotes > Bacteria > Alphaproteobacteria > Rhizobium)
Derived from the reference map by orthology, which does not show that the pathway is active here.
Only part of this genome's gene assignments is listed here.

Reactions
Sulfate => Adenylyl sulfate. ATP + Sulfate <=> Diphosphate + Adenylyl sulfate (R00529, EC 2.7.7.4). Catalysed by sulfate adenylyltransferase subunit 2: cysD (MHI61_17745).
(2S,4S)-4-Hydroxy-2,3,4,5-tetrahydrodipicolinate => 2,3,4,5-Tetrahydrodipicolinate. 2,3,4,5-Tetrahydrodipicolinate + NAD+ + H2O <=> (2S,4S)-4-Hydroxy-2,3,4,5-tetrahydrodipicolinate + NADH + H+ (R04198, EC 1.17.1.8). Catalysed by 4-hydroxy-tetrahydrodipicolinate reductase: dapB (MHI61_10460), dapB (MHI61_22905).
(2S,4S)-4-Hydroxy-2,3,4,5-tetrahydrodipicolinate => 2,3,4,5-Tetrahydrodipicolinate. 2,3,4,5-Tetrahydrodipicolinate + NADP+ + H2O <=> (2S,4S)-4-Hydroxy-2,3,4,5-tetrahydrodipicolinate + NADPH + H+ (R04199, EC 1.17.1.8). Catalysed by 4-hydroxy-tetrahydrodipicolinate reductase: dapB.

Other genes on the map
MHI61_23955: aspartate-semialdehyde dehydrogenase [K00133; EC 1.2.1.11]

Name of this pathway: Monobactam biosynthesis - Rhizobium sp. K102
KEGG pathway rhik00261
Class: Metabolism > Biosynthesis of other secondary metabolites

Monobactams are beta-lactam antibiotics containing a monocyclic beta-lactam nucleus, which is structurally different from penicillin and cephalosporin core structures with another fused ring. This diagram shows biosynthesis of nocardicin A, a naturally occurring monobactam, via the pentapeptide formed by condensation of L-4-hydroxyphenylglycine (L-pHPG), L-arginine and L-serine. Other naturally occurring monobactams are also shown but the biosynthetic pathway is not yet fully characterized. Sulfazecin and other 3-aminomonobactamic acid derivatives are derived from serine or threonine, and tabtoxinine-beta-lactam is a phytotoxin. Aztreonam, a synthetic monobactam originally isolated as SQ 26,180 from Chromobacterium violaceum, is the first clinically used monobactam.
